Murein Recycling in an organism or community that the file does not name
Subsystem of carve_LBmedium_Btheta (inestm28/BioinformaticsDissertation2022), a genome-scale metabolic model of an organism or community that the file does not name. It holds 35 reactions and 19 genes.
The model file names no subsystems; reactions are grouped by the subsystem or pathway that their identifiers have in BiGG, VMH, KEGG or MetaCyc, so a group may be only a fragment of its pathway.

reaction | equation | compartment | EC | gene rule | PMID
D-alanine-D-alanine dipeptidase | D-Alanyl-D-alanine + H2O => 2 D-Alanine | cytosol | 3.4.13.22 | WP_008762649.1 or WP_011108578.1 | -
L-alanyl-gamma-glutamate epimerase | L-alanine-D-glutamate <=> L-alanine-L-glutamate | cytosol | 5.1.1.20 | WP_011107704.1 | -
L-alanyl-gamma-L-glutamate peptidase | L-alanine-L-glutamate + H2O => L-Alanine + L-Glutamate | cytosol | 3.4.13.18 | WP_008764285.1 or WP_008767909.1 | -
Murein D,D-endopeptidase (murein5px4p) (periplasm) | H2O + Two disacharide linked murein units, pentapeptide crosslinked tetrapeptide (A2pm->D-ala) (middle of chain) => Two linked disacharide pentapeptide and tetrapeptide murein units (uncrosslinked, middle of chain) | periplasm | - | WP_008759987.1 or WP_008760911.1 or WP_011108699.1 | -
Murein D,D-endopeptidase (murein4px4px4p) (periplasm) | H2O + Three disacharide linked murein units (tetrapeptide crosslinked tetrapeptide (A2pm->D-ala) & tetrapeptide corsslinked tetrapeptide (A2pm->D-ala)) (middle of chain) => Three disacharide linked murein units (tetrapeptide crosslinked tetrapeptide (A2pm->D-ala), one uncrosslinked tetrapaptide) (middle of chain) | periplasm | - | WP_008759987.1 or WP_008760911.1 or WP_011108699.1 | -
Murein lytic transglycosylase (murein4px4p4p) (periplasm) | Three disacharide linked murein units (tetrapeptide crosslinked tetrapeptide (A2pm->D-ala), one uncrosslinked tetrapaptide) (middle of chain) => N-Acetyl-D-glucosamine(anhydrous)N-Acetylmuramyl-tetrapeptide + Two disacharide linked murein units, tetrapeptide corsslinked tetrapeptide (A2pm->D-ala) (middle of chain) | periplasm | - | WP_008764235.1 or WP_011107154.1 | -
N-Acetyl-D-glucosamine(anhydrous)N-Acetylmuramyl-tetrapeptide amidase (periplasm) | N-Acetyl-D-glucosamine(anhydrous)N-Acetylmuramyl-tetrapeptide + H2O => L-alanine-D-glutamate-meso-2,6-diaminoheptanedioate-D-alanine + N-Acetyl-D-glucosamine(anhydrous)N-Acetylmuramic acid | periplasm | - | WP_032840465.1 | -
Tetrapeptide L,D-carboxypeptidase (periplasm) | L-alanine-D-glutamate-meso-2,6-diaminoheptanedioate-D-alanine + H2O => L-alanine-D-glutamate-meso-2,6-diaminoheptanedioate + D-Alanine | periplasm | - | WP_008759987.1 | -
Tripeptide (LalaDgluMdap) transport via ABC system (periplasm) | L-alanine-D-glutamate-meso-2,6-diaminoheptanedioate [periplasm] + ATP [cytosol] + H2O [cytosol] => L-alanine-D-glutamate-meso-2,6-diaminoheptanedioate [cytosol] + ADP [cytosol] + H+ [cytosol] + Phosphate [cytosol] | several | - | WP_008761073.1 | -
UDP-N-acetylmuramate:L-alanyl-gamma-D-glutamyl-meso-diaminopimelate ligase | L-alanine-D-glutamate-meso-2,6-diaminoheptanedioate + ATP + UDP-N-acetylmuramate => ADP + H+ + Phosphate + UDP-N-acetylmuramoyl-L-alanyl-D-gamma-glutamyl-meso-2,6-diaminopimelate | cytosol | - | - | -
Tetrapeptide (LalaDgluMdapDala) transport via ABC system (periplasm) | L-alanine-D-glutamate-meso-2,6-diaminoheptanedioate-D-alanine [periplasm] + ATP [cytosol] + H2O [cytosol] => L-alanine-D-glutamate-meso-2,6-diaminoheptanedioate-D-alanine [cytosol] + ADP [cytosol] + H+ [cytosol] + Phosphate [cytosol] | several | - | WP_008761073.1 | -
Tetrapeptide L,D-carboxypeptidase | L-alanine-D-glutamate-meso-2,6-diaminoheptanedioate-D-alanine + H2O => L-alanine-D-glutamate-meso-2,6-diaminoheptanedioate + D-Alanine | cytosol | - | WP_011108350.1 | -
UDP-N-acetylmuramate:L-alanyl-gamma-D-glutamyl-meso-diaminopimelate-D-alanine ligase | L-alanine-D-glutamate-meso-2,6-diaminoheptanedioate-D-alanine + ATP + UDP-N-acetylmuramate => ADP + H+ + Phosphate + UDP-N-acetylmuramoyl-L-alanyl-D-gamma-glutamyl-meso-2,6-diaminopimelate-D-alanine | cytosol | - | - | -
UDP-N-acetylmuramoyl-L-alanyl-D-gamma-glutamyl-meso-2,6-diaminopimelate-D-alanine L,D-carboxypeptidase | H2O + UDP-N-acetylmuramoyl-L-alanyl-D-gamma-glutamyl-meso-2,6-diaminopimelate-D-alanine => D-Alanine + UDP-N-acetylmuramoyl-L-alanyl-D-gamma-glutamyl-meso-2,6-diaminopimelate | cytosol | - | WP_011108350.1 | -
GlcNAc-anhMurNAc transport in via proton symport (periplasm) | N-Acetyl-D-glucosamine(anhydrous)N-Acetylmuramic acid [periplasm] + H+ [periplasm] => N-Acetyl-D-glucosamine(anhydrous)N-Acetylmuramic acid [cytosol] + H+ [cytosol] | several | - | WP_008762567.1 | -
N-Acetyl-D-glucosamine(anhydrous)N-Acetylmuramyl beta -1,4-N-acetylglucosaminidase | N-Acetyl-D-glucosamine(anhydrous)N-Acetylmuramic acid + H2O => N-Acetyl-D-glucosamine + 1,6-anhydrous-N-Acetylmuramate | cytosol | - | - | -
N-acetylglucosamine kinase | N-Acetyl-D-glucosamine + ATP => N-Acetyl-D-glucosamine 6-phosphate + ADP + H+ | cytosol | 2.7.1.59 | - | -
1,6-anhydrous-N-Acetylmuramate kinase | 1,6-anhydrous-N-Acetylmuramate + ATP + H2O => N-acetylmuramate 6-phosphate + ADP + H+ | cytosol | - | - | -
N-Acetyl-D-glucosamine(anhydrous)N-Acetylmuramyl-tetrapeptide L,D-carboxypeptidase (periplasmic) | N-Acetyl-D-glucosamine(anhydrous)N-Acetylmuramyl-tetrapeptide + H2O => D-Alanine + N-Acetyl-D-glucosamine(anhydrous)N-Acetylmuramyl-tripeptide | periplasm | - | WP_008759987.1 | -
N-Acetyl-D-glucosamine(anhydrous)N-Acetylmuramyl-tripeptide amidase (periplasm) | N-Acetyl-D-glucosamine(anhydrous)N-Acetylmuramyl-tripeptide + H2O => L-alanine-D-glutamate-meso-2,6-diaminoheptanedioate + N-Acetyl-D-glucosamine(anhydrous)N-Acetylmuramic acid | periplasm | - | WP_032840465.1 | -
GlcNAc-anhMurNAc tripeptide transport in via proton symport (periplasm) | N-Acetyl-D-glucosamine(anhydrous)N-Acetylmuramyl-tripeptide [periplasm] + H+ [periplasm] => N-Acetyl-D-glucosamine(anhydrous)N-Acetylmuramyl-tripeptide [cytosol] + H+ [cytosol] | several | - | WP_008762567.1 | -
N-Acetyl-D-glucosamine(anhydrous)N-Acetylmuramyl-tripeptide amidase | N-Acetyl-D-glucosamine(anhydrous)N-Acetylmuramyl-tripeptide + H2O => L-alanine-D-glutamate-meso-2,6-diaminoheptanedioate + N-Acetyl-D-glucosamine(anhydrous)N-Acetylmuramic acid | cytosol | - | WP_032840465.1 | -
GlcNAc-anhMurNAc tetrapeptide transport in via proton symport (periplasm) | N-Acetyl-D-glucosamine(anhydrous)N-Acetylmuramyl-tetrapeptide [periplasm] + H+ [periplasm] => N-Acetyl-D-glucosamine(anhydrous)N-Acetylmuramyl-tetrapeptide [cytosol] + H+ [cytosol] | several | - | WP_008762567.1 | -
N-Acetyl-D-glucosamine(anhydrous)N-Acetylmuramyl-tetrapeptide amidase | N-Acetyl-D-glucosamine(anhydrous)N-Acetylmuramyl-tetrapeptide + H2O => L-alanine-D-glutamate-meso-2,6-diaminoheptanedioate-D-alanine + N-Acetyl-D-glucosamine(anhydrous)N-Acetylmuramic acid | cytosol | - | WP_032840465.1 | -
N-Acetyl-D-glucosamine(anhydrous)N-Acetylmuramyl-tetrapeptide L,D-carboxypeptidase | N-Acetyl-D-glucosamine(anhydrous)N-Acetylmuramyl-tetrapeptide + H2O => D-Alanine + N-Acetyl-D-glucosamine(anhydrous)N-Acetylmuramyl-tripeptide | cytosol | - | WP_011108350.1 | -
N-Acetyl-D-glucosamine(anhydrous)N-Acetylmuramyl-tetrapeptide beta -1,4-N-acetylglucosaminidase | N-Acetyl-D-glucosamine(anhydrous)N-Acetylmuramyl-tetrapeptide + H2O => N-Acetyl-D-glucosamine + 1,6-anhydrous-N-Acetylmuramyl-tetrapeptide | cytosol | - | - | -
Anhydrous-N-Acetylmuramyl-tetrapeptide amidase | 1,6-anhydrous-N-Acetylmuramyl-tetrapeptide + H2O => L-alanine-D-glutamate-meso-2,6-diaminoheptanedioate-D-alanine + 1,6-anhydrous-N-Acetylmuramate | cytosol | - | WP_032840465.1 | -
Anhydrous-N-Acetylmuramyl-tetrapeptide L,D-carboxypeptidase | 1,6-anhydrous-N-Acetylmuramyl-tetrapeptide + H2O => D-Alanine + 1,6-anhydrous-N-Acetylmuramyl-tripeptide | cytosol | - | WP_011108350.1 | -
Anhydrous-N-Acetylmuramyl-tripeptide amidase | 1,6-anhydrous-N-Acetylmuramyl-tripeptide + H2O => L-alanine-D-glutamate-meso-2,6-diaminoheptanedioate + 1,6-anhydrous-N-Acetylmuramate | cytosol | - | WP_032840465.1 | -
Murein D,D-endopeptidase (murein4px4p) (periplasm) | H2O + Two disacharide linked murein units, tetrapeptide corsslinked tetrapeptide (A2pm->D-ala) (middle of chain) => Two linked disacharide tetrapeptide murein units (uncrosslinked, middle of chain) | periplasm | - | WP_008759987.1 or WP_008760911.1 or WP_011108699.1 | -
Murein lytic transglycosylase (murein4p4p) (periplasm) | Two linked disacharide tetrapeptide murein units (uncrosslinked, middle of chain) => 2 N-Acetyl-D-glucosamine(anhydrous)N-Acetylmuramyl-tetrapeptide | periplasm | - | WP_008764235.1 or WP_011107154.1 | -
Murein L,D-endopeptidase (murein3px3p) (periplasm) | H2O + Two disacharide linked murein units, tripeptide crosslinked tripeptide (A2pm->A2pm) (middle of chain) => Two linked disacharide tripeptide murein units (uncrosslinked, middle of chain) | periplasm | - | WP_008760060.1 or WP_008760911.1 or WP_008761420.1 or WP_008765466.1 or WP_011108845.1 or WP_162303123.1 | -
Murein lytic transglycosylase (murein3p3p) (periplasm) | Two linked disacharide tripeptide murein units (uncrosslinked, middle of chain) => 2 N-Acetyl-D-glucosamine(anhydrous)N-Acetylmuramyl-tripeptide | periplasm | - | WP_008764235.1 or WP_011107154.1 | -
Murein L,D-endopeptidase (murein5px3p) (periplasm) | H2O + Two disacharide linked murein units, pentapeptide corsslinked tripeptide (A2pm->A2pm) (middle of chain) => Two linked disacharide pentapeptide and tripeptide murein units (uncrosslinked, middle of chain) | periplasm | - | WP_008760060.1 or WP_008760911.1 or WP_008761420.1 or WP_008765466.1 or WP_011108845.1 or WP_162303123.1 | -
Murein lytic transglycosylase (murein4p3p) (periplasm) | Two linked disacharide tetrapeptide and tripeptide murein units (uncrosslinked, middle of chain) => N-Acetyl-D-glucosamine(anhydrous)N-Acetylmuramyl-tripeptide + N-Acetyl-D-glucosamine(anhydrous)N-Acetylmuramyl-tetrapeptide | periplasm | - | WP_008764235.1 or WP_011107154.1 | -

Genes: WP_008761073.1, WP_011108350.1, WP_008759987.1, WP_032840465.1, WP_008762567.1, WP_008762649.1, WP_011108578.1, WP_011107704.1, WP_008764285.1, WP_008767909.1, WP_008760911.1, WP_011108699.1, WP_008760060.1, WP_008761420.1, WP_008765466.1, WP_011108845.1, WP_162303123.1, WP_008764235.1, WP_011107154.1